Biosynthesis of ansamycins in Pasteurella multocida (strain HN06)
Subsystem of Path2Models BMID000000141732, a genome-scale metabolic model of Pasteurella multocida (strain HN06). It holds 1 reaction and 2 genes.
The model assigns no subsystems; reactions are grouped by the KEGG pathway of their KEGG reaction, so a group may be only a fragment of its pathway. Arrows are two-way because the pipeline did not curate directions.

reaction | equation | compartment | EC | gene rule | PMID
sedoheptulose-7-phosphate:D-glyceraldehyde-3-phosphate glycolaldehydetransferase | sedoheptulose 7-phosphate(2-) + 1-deoxy-1-imino-D-erythrose 4-phosphate <-> 3-amino-3-deoxy-D-fructose 6-phosphate + D-ribose 5-phosphate | intracellular | 2.2.1.-, 2.2.1.1 | PMCN06_1906 or PMCN06_2221 | -